Starch and sucrose metabolism in an organism or community that the file does not name
Subsystem of ModelinRefCondition_23dmphol_c (bgoli/cbmpy-dev), a genome-scale metabolic model of an organism or community that the file does not name. It holds 3 reactions.
The model file names no subsystems; reactions are grouped by the subsystem or pathway that their identifiers have in BiGG, VMH, KEGG or MetaCyc, so a group may be only a fragment of its pathway.

1. glucosylglycerol-phosphate synthase, EC 2.4.1.213
   Glycerol 3-phosphate + ADPglucose -> ADP + H+ + 2-(beta-D-Glucosyl)-sn-glycerol 3-phosphate  (cytosol)

2. glucosylglycerol 3-phosphatase, EC 3.1.3.69
   H2O + 2-(beta-D-Glucosyl)-sn-glycerol 3-phosphate -> Phosphate + 2-(beta-D-Glucosyl)-sn-glycerol  (cytosol)

3. alpha-glucosidase, EC 3.2.1.20
   H2O + Maltose -> 2 D-Glucose  (cytosol)